SRR9205822.asm1 (Gibbons-Lab/2021_microbiome_course_data): Selenoamino acid metabolism
Organism: an organism or community that the file does not name
6 reactions and 6 genes.
The model file names no subsystems; reactions are grouped by the subsystem or pathway that their identifiers have in BiGG, VMH, KEGG or MetaCyc, so a group may be only a fragment of its pathway.

1. Se-Adenosylselenohomocysteine hydrolase (SEAHCYSHYD), EC 3.3.1.1
   H2O + Se-Adenosylselenohomocysteine => Adenosine + Selenohomocysteine  (cytosol)
   Genes: k141_38_48
   MetaNetX MNXR104302

2. Se-Adenosylselenohomocysteine hydrolase (SEAHCYSHYD_1), EC 3.3.1.1
   H2O + Se-Adenosylselenohomocysteine <=> Adenosine + Selenohomocysteine  (cytosol)
   Genes: k141_38_48
   MetaNetX MNXR104302

3. Selenate adenylyltransferase (SELADT), EC 2.7.7.4
   ATP + H+ + Selenate => Adenylylselenate + Diphosphate  (cytosol)
   Genes: k141_71_228 or (k141_71_229 and k141_71_230)
   MetaNetX MNXR104310

4. Adenylyl-selenate kinase (ADSELK), EC 2.7.1.25
   Adenylylselenate + ATP => 3'-Phosphoadenylylselenate + ADP + H+  (cytosol)
   Genes: k141_71_228 or (k141_71_229 and k141_71_230)
   MetaNetX MNXR95491

5. O3-Acetyl-L-serine acetate-lyase (adding hydrogen sulfide), cytosol (ACSERL), EC 2.5.1.47
   O-Acetyl-L-serine + Selenide => Acetate + Selenocysteine  (cytosol)
   Genes: k141_83_39
   KEGG R03601; MetaNetX MNXR95414

6. Selenocysteine lyase (nadph) (SELCYSLY3)
   NADPH + Selenocysteine => L-Alanine + NADP+ + Selenide  (cytosol)
   Genes: k141_21_30
   MetaNetX MNXR104313

Genes: k141_83_39, k141_71_228, k141_71_229, k141_71_230, k141_38_48, k141_21_30